B_producta (DriesClose/Validation-PaRMMoSaHN): trehalose degradation I (low osmolarity)
Organism: an organism or community that the file does not name
5 reactions and 6 genes.

1. alpha,alpha-Trehalose-6-phosphate phosphoglucohydrolase, EC 3.2.1.93
   H2O + Trehalose 6-phosphate => D-Glucose + D-glucose-6-phosphate  (cytosol)
   Genes: OCPOBL_01485 or OCPOBL_04625 or OCPOBL_20010 or OCPOBL_22985

2. ATP:D-glucose 6-phosphotransferase, EC 2.7.1.1, 2.7.1.2
   D-Glucose + ATP => H+ + ADP + D-glucose-6-phosphate  (cytosol)
   Genes: OCPOBL_00040 or OCPOBL_02520

3. R06113, EC 3.2.1.93
   H2O + Trehalose 6-phosphate => beta-D-Glucose + beta-D-Glucose 6-phosphate  (cytosol)
   Genes: OCPOBL_01485 or OCPOBL_04625 or OCPOBL_20010 or OCPOBL_22985

4. ATP:beta-D-glucose 6-phosphotransferase, EC 2.7.1.1, 2.7.1.2
   beta-D-Glucose + ATP => H+ + ADP + beta-D-Glucose 6-phosphate  (cytosol)
   Genes: OCPOBL_00040 or OCPOBL_02520

5. ATP:alpha-D-glucose 6-phosphotransferase, EC 2.7.1.1, 2.7.1.2
   ATP + ALPHA-D-GLUCOSE => H+ + ADP + 6-O-phosphonato-alpha-D-glucopyranose  (cytosol)
   Genes: OCPOBL_00040 or OCPOBL_02520